# Biosynthesis of cofactors - Methanobacterium paludis
KEGG pathway mew01240
Organism: Methanobacterium paludis (Prokaryotes > Archaea > Methanobacteriota > Methanobacterium)
Projected from a reference pathway through KEGG orthologs, so not all of it need apply to this organism.
Class: Pathway map

[Cobalamin biosynthesis, anaerobic, uroporphyrinogen III => sirohydrochlorin => cobyrinate a,c-diamide (module M00924, complete in this genome)]
1. Uroporphyrinogen III => Precorrin 2. 2 S-Adenosyl-L-methionine + Uroporphyrinogen III <=> 2 S-Adenosyl-L-homocysteine + Precorrin 2 (R03194, EC 2.1.1.107). Catalysed by uroporphyrin-III C-methyltransferase: MSWAN_0494.
2. Precorrin 2 => Sirohydrochlorin. Precorrin 2 + NAD+ <=> Sirohydrochlorin + NADH + H+ (R03947, EC 1.3.1.76). Catalysed by precorrin-2 dehydrogenase: MSWAN_0201.
3. Sirohydrochlorin => Cobalt-sirohydrochlorin. Sirohydrochlorin + Cobalt ion <=> Cobalt-sirohydrochlorin + 2 H+ (R05807, EC 4.99.1.3). Catalysed by sirohydrochlorin cobalto/nickelchelatase: MSWAN_2302.
4. Cobalt-sirohydrochlorin => Cobalt-factor III. Cobalt-sirohydrochlorin + S-Adenosyl-L-methionine <=> Cobalt-factor III + S-Adenosyl-L-homocysteine (R05808, EC 2.1.1.151). Catalysed by precorrin-2/cobalt-factor-2 C20-methyltransferase: MSWAN_2357.
5. Cobalt-factor III => Cobalt-precorrin 4. S-Adenosyl-L-methionine + Cobalt-factor III + Reduced acceptor <=> S-Adenosyl-L-homocysteine + Cobalt-precorrin 4 + Acceptor (R11580, EC 2.1.1.272). Catalysed by precorrin-3B C17-methyltransferase / cobalt-factor III methyltransferase: MSWAN_2411.
6. Cobalt-precorrin 4 => Cobalt-precorrin 5A. Cobalt-precorrin 4 + S-Adenosyl-L-methionine <=> Cobalt-precorrin 5A + S-Adenosyl-L-homocysteine (R05810, EC 2.1.1.271). Catalysed by precorrin-4/cobalt-precorrin-4 C11-methyltransferase: MSWAN_1394.
7. Cobalt-precorrin 5A => Cobalt-precorrin 5B. Cobalt-precorrin 5A + H2O <=> Cobalt-precorrin 5B + Acetaldehyde (R07772, EC 3.7.1.12). Catalysed by cobalt-precorrin 5A hydrolase: MSWAN_2406.
8. Cobalt-precorrin 5B => Cobalt-precorrin 6. Cobalt-precorrin 5B + S-Adenosyl-L-methionine <=> Cobalt-precorrin 6 + S-Adenosyl-L-homocysteine (R07773, EC 2.1.1.195). Catalysed by cobalt-precorrin-5B (C1)-methyltransferase: MSWAN_0717.
9. Cobalt-precorrin 6 => Cobalt-dihydro-precorrin 6. Cobalt-precorrin 6 + NADH + H+ <=> Cobalt-dihydro-precorrin 6 + NAD+ (R05812, EC 1.3.1.106). Catalysed by precorrin-6A/cobalt-precorrin-6A reductase: MSWAN_0418.
10. Cobalt-dihydro-precorrin 6 => Cobalt-precorrin 7. Cobalt-dihydro-precorrin 6 + S-Adenosyl-L-methionine <=> Cobalt-precorrin 7 + S-Adenosyl-L-homocysteine + CO2 (R07774, EC 2.1.1.196). Catalysed by cobalt-precorrin-6B (C15)-methyltransferase: MSWAN_1257.
11. Cobalt-precorrin 7 => Cobalt-precorrin 8. Cobalt-precorrin 7 + S-Adenosyl-L-methionine <=> Cobalt-precorrin 8 + S-Adenosyl-L-homocysteine (R07775, EC 2.1.1.289). Catalysed by cobalt-precorrin-7 (C5)-methyltransferase: MSWAN_0072.
12. Cobalt-precorrin 8 <=> Cobyrinate (R05814, EC 5.4.99.60). Catalysed by precorrin-8X/cobalt-precorrin-8 methylmutase: MSWAN_0479.
13. Cobyrinate => Cob(II)yrinate a,c diamide. Cobyrinate + 2 L-Glutamine + 2 ATP + 2 H2O <=> Cob(II)yrinate a,c diamide + 2 L-Glutamate + 2 ADP + 2 Orthophosphate (R05815, EC 6.3.5.11). Catalysed by cobyrinic acid a,c-diamide synthase: MSWAN_0006.

[2-Oxocarboxylic acid chain extension, 2-oxoglutarate => 2-oxoadipate => 2-oxopimelate => 2-oxosuberate (module M00608, complete in this genome)]
1. 2-Oxoglutarate + Acetyl-CoA => (R)-2-Hydroxybutane-1,2,4-tricarboxylate. Acetyl-CoA + H2O + 2-Oxoglutarate <=> (R)-2-Hydroxybutane-1,2,4-tricarboxylate + CoA (R00271, EC 2.3.3.14). Catalysed by methanogen homocitrate synthase: MSWAN_0569.
2. (R)-2-Hydroxybutane-1,2,4-tricarboxylate => (Z)-But-1-ene-1,2,4-tricarboxylate. (R)-2-Hydroxybutane-1,2,4-tricarboxylate <=> (Z)-But-1-ene-1,2,4-tricarboxylate + H2O (R03444, EC 4.2.1.114). Catalysed by methanogen homoaconitase large subunit: MSWAN_0570; methanogen homoaconitase small subunit: MSWAN_0676.
3. (Z)-But-1-ene-1,2,4-tricarboxylate => Homoisocitrate. Homoisocitrate <=> (Z)-But-1-ene-1,2,4-tricarboxylate + H2O (R04371, EC 4.2.1.114). Catalysed by methanogen homoaconitase large subunit: MSWAN_0570; methanogen homoaconitase small subunit: MSWAN_0676.
  Alternative to steps 2-3: (R)-2-Hydroxybutane-1,2,4-tricarboxylate <=> Homoisocitrate (R09720, EC 4.2.1.114). Catalysed by methanogen homoaconitase large subunit: MSWAN_0570; methanogen homoaconitase small subunit: MSWAN_0676.
4. Homoisocitrate => 2-Oxoadipate. Homoisocitrate + NAD+ <=> 2-Oxoadipate + CO2 + NADH + H+ (R01934, EC 1.1.1.87). Catalysed by methanogen homoisocitrate dehydrogenase: MSWAN_1784.
5. 2-Oxoadipate + Acetyl-CoA => (R)-(Homo)2-citrate. 2-Oxoadipate + Acetyl-CoA + H2O <=> (R)-(Homo)2-citrate + CoA (R08331, EC 2.3.3.-). Catalysed by methanogen homocitrate synthase: MSWAN_0569.
6. (R)-(Homo)2-citrate => cis-(Homo)2-aconitate. (R)-(Homo)2-citrate <=> cis-(Homo)2-aconitate + H2O (R10392, EC 4.2.1.114). Catalysed by methanogen homoaconitase large subunit: MSWAN_0570; methanogen homoaconitase small subunit: MSWAN_0676.
7. cis-(Homo)2-aconitate => (-)-threo-Iso(homo)2-citrate. cis-(Homo)2-aconitate + H2O <=> (-)-threo-Iso(homo)2-citrate (R10393, EC 4.2.1.114). Catalysed by methanogen homoaconitase large subunit: MSWAN_0570; methanogen homoaconitase small subunit: MSWAN_0676.
  Alternative to steps 6-7: (R)-(Homo)2-citrate <=> (-)-threo-Iso(homo)2-citrate (R10391, EC 4.2.1.114). Catalysed by methanogen homoaconitase large subunit: MSWAN_0570; methanogen homoaconitase small subunit: MSWAN_0676.
8. (-)-threo-Iso(homo)2-citrate => 2-Oxopimelate. (-)-threo-Iso(homo)2-citrate + NAD+ <=> 2-Oxopimelate + CO2 + NADH + H+ (R08214, EC 1.1.1.-). Catalysed by methanogen homoisocitrate dehydrogenase: MSWAN_1784.
9. 2-Oxopimelate + Acetyl-CoA => (R)-(Homo)3-citrate. 2-Oxopimelate + Acetyl-CoA + H2O <=> (R)-(Homo)3-citrate + CoA (R08332, EC 2.3.3.-). Catalysed by methanogen homocitrate synthase: MSWAN_0569.
10. (R)-(Homo)3-citrate => cis-(Homo)3-aconitate. (R)-(Homo)3-citrate <=> cis-(Homo)3-aconitate + H2O (R10395, EC 4.2.1.114). Catalysed by methanogen homoaconitase large subunit: MSWAN_0570; methanogen homoaconitase small subunit: MSWAN_0676.
11. cis-(Homo)3-aconitate => (-)-threo-Iso(homo)3-citrate. cis-(Homo)3-aconitate + H2O <=> (-)-threo-Iso(homo)3-citrate (R10396, EC 4.2.1.114). Catalysed by methanogen homoaconitase large subunit: MSWAN_0570; methanogen homoaconitase small subunit: MSWAN_0676.
  Alternative to steps 10-11: (R)-(Homo)3-citrate <=> (-)-threo-Iso(homo)3-citrate (R10394, EC 4.2.1.114). Catalysed by methanogen homoaconitase large subunit: MSWAN_0570; methanogen homoaconitase small subunit: MSWAN_0676.
12. (-)-threo-Iso(homo)3-citrate => 2-Oxosuberate. (-)-threo-Iso(homo)3-citrate + NAD+ <=> 2-Oxosuberate + CO2 + NADH + H+ (R08215, EC 1.1.1.-). Catalysed by methanogen homoisocitrate dehydrogenase: MSWAN_1784.

[De novo pyrimidine biosynthesis, glutamine (+ PRPP) => UMP (module M00051, complete in this genome)]
1. L-Glutamine => Carbamoyl phosphate. 2 ATP + L-Glutamine + HCO3- + H2O <=> 2 ADP + Orthophosphate + L-Glutamate + Carbamoyl phosphate (R00575, EC 6.3.5.5). Catalysed by carbamoyl-phosphate synthase large subunit: MSWAN_0413; carbamoyl-phosphate synthase small subunit: MSWAN_0414.
2. Carbamoyl phosphate => N-Carbamoyl-L-aspartate. Carbamoyl phosphate + L-Aspartate <=> Orthophosphate + N-Carbamoyl-L-aspartate (R01397, EC 2.1.3.2). Catalysed by aspartate carbamoyltransferase catalytic subunit: MSWAN_2403; aspartate carbamoyltransferase regulatory subunit: MSWAN_1298.
3. N-Carbamoyl-L-aspartate => (S)-Dihydroorotate. (S)-Dihydroorotate + H2O <=> N-Carbamoyl-L-aspartate (R01993, EC 3.5.2.3). Catalysed by dihydroorotase: MSWAN_2035.
4. (S)-Dihydroorotate => Orotate. (S)-Dihydroorotate + NAD+ <=> Orotate + H+ + NADH (R01869, EC 1.3.1.14). Catalysed by dihydroorotate dehydrogenase electron transfer subunit: MSWAN_2116; dihydroorotate dehydrogenase (NAD+) catalytic subunit: MSWAN_2117.
5. Orotate + 5-Phospho-alpha-D-ribose 1-diphosphate => Orotidine 5'-phosphate. Orotidine 5'-phosphate + Diphosphate <=> Orotate + 5-Phospho-alpha-D-ribose 1-diphosphate (R01870, EC 2.4.2.10). Catalysed by orotate phosphoribosyltransferase: MSWAN_1576.
6. Orotidine 5'-phosphate => UMP. Orotidine 5'-phosphate <=> UMP + CO2 (R00965, EC 4.1.1.23). Catalysed by orotidine-5'-phosphate decarboxylase: MSWAN_0643.

[F420 biosynthesis, archaea (module M00378, complete in this genome)]
1. 5-Amino-6-(1-D-ribitylamino)uracil => 5-Amino-5-(4-hydroxybenzyl)-6-(D-ribitylimino)-5,6-dihydrouracil. 5-Amino-6-(1-D-ribitylamino)uracil + L-Tyrosine + S-Adenosyl-L-methionine <=> 5-Amino-5-(4-hydroxybenzyl)-6-(D-ribitylimino)-5,6-dihydrouracil + Iminoglycine + L-Methionine + 5'-Deoxyadenosine (R12161, EC 2.5.1.147). Catalysed by 5-amino-6-(D-ribitylamino)uracil---L-tyrosine 4-hydroxyphenyl transferase: MSWAN_0164, MSWAN_0688.
2. 5-Amino-5-(4-hydroxybenzyl)-6-(D-ribitylimino)-5,6-dihydrouracil => 7,8-Didemethyl-8-hydroxy-5-deazariboflavin. 5-Amino-5-(4-hydroxybenzyl)-6-(D-ribitylimino)-5,6-dihydrouracil + S-Adenosyl-L-methionine <=> 7,8-Didemethyl-8-hydroxy-5-deazariboflavin + Ammonia + L-Methionine + 5'-Deoxyadenosine (R12162, EC 4.3.1.32). Catalysed by 7,8-didemethyl-8-hydroxy-5-deazariboflavin synthase: MSWAN_2090.
3. New starting compound: (2S)-2-Phospholactate => (2S)-Lactyl-2-diphospho-5'-guanosine. (2S)-2-Phospholactate + GTP <=> (2S)-Lactyl-2-diphospho-5'-guanosine + Diphosphate (R09397, EC 2.7.7.68). Catalysed by 2-phospho-L-lactate/phosphoenolpyruvate guanylyltransferase: MSWAN_1224.
4. (2S)-Lactyl-2-diphospho-5'-guanosine + 7,8-Didemethyl-8-hydroxy-5-deazariboflavin => Coenzyme F420-0. 7,8-Didemethyl-8-hydroxy-5-deazariboflavin + (2S)-Lactyl-2-diphospho-5'-guanosine <=> Coenzyme F420-0 + GMP (R09398, EC 2.7.8.28). Catalysed by LPPG:FO 2-phospho-L-lactate transferase: MSWAN_0206.
5. Coenzyme F420-0 => Coenzyme F420-1. Coenzyme F420-0 + GTP + L-Glutamate <=> Coenzyme F420-1 + GDP + Orthophosphate (R09399, EC 6.3.2.31). Catalysed by coenzyme F420-0:L-glutamate ligase / coenzyme F420-1:gamma-L-glutamate ligase: MSWAN_0207.
6. Coenzyme F420-1 => Coenzyme F420. Coenzyme F420-1 + GTP + L-Glutamate <=> Coenzyme F420 + GDP + Orthophosphate (R09400, EC 6.3.2.34). Catalysed by coenzyme F420-0:L-glutamate ligase / coenzyme F420-1:gamma-L-glutamate ligase: MSWAN_0207.

[Pyrimidine ribonucleotide biosynthesis, UMP => UDP/UTP,CDP/CTP (module M00052, complete in this genome)]
1. UMP <=> UDP. ATP + UMP <=> ADP + UDP (R00158, EC 2.7.4.22). Catalysed by uridylate kinase: MSWAN_0321.
2. UDP <=> UTP. ATP + UDP <=> ADP + UTP (R00156, EC 2.7.4.6). Catalysed by nucleoside-diphosphate kinase: MSWAN_1754.
3. UTP => CTP. ATP + UTP + Ammonia <=> ADP + Orthophosphate + CTP (R00571, EC 6.3.4.2). Catalysed by CTP synthase: MSWAN_1039. Alternatively: ATP + UTP + L-Glutamine + H2O <=> ADP + Orthophosphate + CTP + L-Glutamate (R00573, EC 6.3.4.2). Catalysed by CTP synthase: MSWAN_1039.
4. CTP <=> CDP. ATP + CDP <=> ADP + CTP (R00570, EC 2.7.4.6). Catalysed by nucleoside-diphosphate kinase: MSWAN_1754.

[Molybdenum cofactor biosynthesis, GTP => molybdenum cofactor (module M00880, complete in this genome)]
1. GTP => (8S)-3',8-Cyclo-7,8-dihydroguanosine 5'-triphosphate. GTP + S-Adenosyl-L-methionine + Reduced acceptor <=> (8S)-3',8-Cyclo-7,8-dihydroguanosine 5'-triphosphate + 5'-Deoxyadenosine + L-Methionine + Acceptor (R09394, EC 4.1.99.22). Catalysed by GTP 3',8-cyclase: MSWAN_0119.
2. (8S)-3',8-Cyclo-7,8-dihydroguanosine 5'-triphosphate => Precursor Z. (8S)-3',8-Cyclo-7,8-dihydroguanosine 5'-triphosphate + H2O <=> Precursor Z + Diphosphate (R11372, EC 4.6.1.17). Catalysed by cyclic pyranopterin monophosphate synthase: MSWAN_0716.
3. Precursor Z => Molybdopterin. Precursor Z + 2 Thiocarboxy-[sulfur-carrier protein] <=> Molybdopterin + 2 Sulfur-carrier protein (R09395, EC 2.8.1.12). Catalysed by molybdopterin synthase catalytic subunit: MSWAN_1254.
4. Molybdopterin => Adenylated molybdopterin. ATP + Molybdopterin <=> Diphosphate + Adenylated molybdopterin (R09726, EC 2.7.7.75). Catalysed by molybdopterin adenylyltransferase: MSWAN_1575.
5. Adenylated molybdopterin => Molybdoenzyme molybdenum cofactor. Adenylated molybdopterin + Molybdate <=> Molybdoenzyme molybdenum cofactor + AMP + H2O (R09735, EC 2.10.1.1). Catalysed by molybdopterin molybdotransferase: MSWAN_0121, MSWAN_2342.

[Coenzyme M biosynthesis (module M00358, complete in this genome)]
1. Phosphoenolpyruvate => (2R)-O-Phospho-3-sulfolactate. (2R)-O-Phospho-3-sulfolactate <=> Sulfite + Phosphoenolpyruvate (R07476, EC 4.4.1.19). Catalysed by phosphosulfolactate synthase: MSWAN_0399.
2. (2R)-O-Phospho-3-sulfolactate => (2R)-3-Sulfolactate. (2R)-O-Phospho-3-sulfolactate + H2O <=> (2R)-3-Sulfolactate + Orthophosphate (R05789, EC 3.1.3.71). Catalysed by 2-phosphosulfolactate phosphatase: MSWAN_2070.
3. (2R)-3-Sulfolactate => 3-Sulfopyruvate. (2R)-3-Sulfolactate + NAD+ <=> 3-Sulfopyruvate + NADH + H+ (R07136, EC 1.1.1.337). Catalysed by L-2-hydroxycarboxylate dehydrogenase (NAD+): MSWAN_2101.
4. 3-Sulfopyruvate => Sulfoacetaldehyde. 3-Sulfopyruvate <=> Sulfoacetaldehyde + CO2 (R05774, EC 4.1.1.79). Catalysed by sulfopyruvate decarboxylase subunit alpha: MSWAN_2102; sulfopyruvate decarboxylase subunit beta: MSWAN_2106.
5. Sulfoacetaldehyde => Coenzyme M. Reaction R09153. No gene is listed for this step.

[Adenine ribonucleotide biosynthesis, IMP => ADP,ATP (module M00049, complete in this genome)]
1. IMP => N6-(1,2-Dicarboxyethyl)-AMP. GTP + IMP + L-Aspartate <=> GDP + Orthophosphate + N6-(1,2-Dicarboxyethyl)-AMP (R01135, EC 6.3.4.4). Catalysed by adenylosuccinate synthase: MSWAN_1397.
2. N6-(1,2-Dicarboxyethyl)-AMP => AMP. N6-(1,2-Dicarboxyethyl)-AMP <=> Fumarate + AMP (R01083, EC 4.3.2.2). Catalysed by adenylosuccinate lyase: MSWAN_0098.
3. AMP => ADP. ATP + AMP <=> 2 ADP (R00127, EC 2.7.4.3). Catalysed by adenylate kinase: MSWAN_0597, MSWAN_1446; adenylate kinase: MSWAN_1852.
4. ADP => ATP. ATP + NDP <=> ADP + Nucleoside triphosphate (R00331, EC 2.7.4.6). Catalysed by nucleoside-diphosphate kinase: MSWAN_1754.

[Thiamine biosynthesis, archaea, AIR (+ NAD+) => TMP/TPP (module M00896, complete in this genome)]
1. Glycine + NAD+ => ADP-5-ethyl-4-methylthiazole-2-carboxylate. NAD+ + Glycine + Hydrogen sulfide <=> Nicotinamide + ADP-5-ethyl-4-methylthiazole-2-carboxylate + 3 H2O (R12026, EC 2.4.2.59). Catalysed by sulfide-dependent adenosine diphosphate thiazole synthase: MSWAN_0974, MSWAN_1853.
2. ADP-5-ethyl-4-methylthiazole-2-carboxylate => 2-(2-Carboxy-4-methylthiazol-5-yl)ethyl phosphate. Reaction R10711. No gene is listed for this step.
3. New starting compound: Aminoimidazole ribotide => 4-Amino-2-methyl-5-(phosphooxymethyl)pyrimidine. Aminoimidazole ribotide + S-Adenosyl-L-methionine <=> 4-Amino-2-methyl-5-(phosphooxymethyl)pyrimidine + 5'-Deoxyadenosine + L-Methionine + Formate + CO (R03472, EC 4.1.99.17). Catalysed by phosphomethylpyrimidine synthase: MSWAN_0106, MSWAN_0170.
4. 4-Amino-2-methyl-5-(phosphooxymethyl)pyrimidine => 4-Amino-5-hydroxymethyl-2-methylpyrimidine diphosphate. Reaction R04509. No gene is listed for this step.
5. 4-Amino-5-hydroxymethyl-2-methylpyrimidine diphosphate + 2-(2-Carboxy-4-methylthiazol-5-yl)ethyl phosphate => Thiamin monophosphate. 4-Amino-5-hydroxymethyl-2-methylpyrimidine diphosphate + 2-(2-Carboxy-4-methylthiazol-5-yl)ethyl phosphate <=> Thiamin monophosphate + Diphosphate + CO2 (R10712, EC 2.5.1.3). Catalysed by thiamine-phosphate diphosphorylase: MSWAN_0660.
6. Thiamin monophosphate => Thiamin diphosphate. ATP + Thiamin monophosphate <=> ADP + Thiamin diphosphate (R00617, EC 2.7.4.16). Catalysed by thiamine-monophosphate kinase: MSWAN_2303.

[Heme biosynthesis, plants and bacteria, glutamate => heme (module M00121, partly present)]
1. L-Glutamate => L-Glutamyl-tRNA(Glu). tRNA(Glu) + L-Glutamate + ATP <=> L-Glutamyl-tRNA(Glu) + Diphosphate + AMP (R05578, EC 6.1.1.17). Catalysed by glutamyl-tRNA synthetase: MSWAN_1422.
2. L-Glutamyl-tRNA(Glu) => (S)-4-Amino-5-oxopentanoate. L-Glutamyl-tRNA(Glu) + NADPH + H+ <=> (S)-4-Amino-5-oxopentanoate + tRNA(Glu) + NADP+ (R04109, EC 1.2.1.70). Catalysed by glutamyl-tRNA reductase: MSWAN_0200.
3. (S)-4-Amino-5-oxopentanoate => 5-Aminolevulinate. 5-Aminolevulinate <=> (S)-4-Amino-5-oxopentanoate (R02272, EC 5.4.3.8). Catalysed by glutamate-1-semialdehyde 2,1-aminomutase: MSWAN_0480.
4. 5-Aminolevulinate => Porphobilinogen. 2 5-Aminolevulinate <=> Porphobilinogen + 2 H2O (R00036, EC 4.2.1.24). Catalysed by porphobilinogen synthase: MSWAN_1072.
5. Porphobilinogen => Hydroxymethylbilane. 4 Porphobilinogen + H2O <=> Hydroxymethylbilane + 4 Ammonia (R00084, EC 2.5.1.61). Catalysed by hydroxymethylbilane synthase: MSWAN_0317.
6. Hydroxymethylbilane => Uroporphyrinogen III. Hydroxymethylbilane <=> Uroporphyrinogen III + H2O (R03165, EC 4.2.1.75). Catalysed by uroporphyrinogen-III synthase: MSWAN_0493.
7. Uroporphyrinogen III => Coproporphyrinogen III. Reaction R03197. No gene is listed for this step.
8. Coproporphyrinogen III => Protoporphyrinogen IX. Reaction R03220 or R06895. No gene is listed for this step.
9. Protoporphyrinogen IX => Protoporphyrin. Protoporphyrinogen IX + 3 Quinone <=> Protoporphyrin + 3 Hydroquinone (R09489, EC 1.3.5.3). Catalysed by menaquinone-dependent protoporphyrinogen oxidase: MSWAN_0249.
10. Protoporphyrin => Heme. Reaction R00310. No gene is listed for this step.

[Cobalamin biosynthesis, aerobic, uroporphyrinogen III => precorrin 2 => cobyrinate a,c-diamide (module M00925, partly present)]
1. Uroporphyrinogen III => Precorrin 2. Reaction R03194 (MSWAN_0494), as in step 1 of module M00924.
2. Precorrin 2 => Precorrin 3A. S-Adenosyl-L-methionine + Precorrin 2 <=> S-Adenosyl-L-homocysteine + Precorrin 3A + H+ (R03948, EC 2.1.1.130). Catalysed by precorrin-2/cobalt-factor-2 C20-methyltransferase: MSWAN_2357.
3. Precorrin 3A => Precorrin 3B. Reaction R05217. No gene is listed for this step.
4. Precorrin 3B => Precorrin 4. S-Adenosyl-L-methionine + Precorrin 3B <=> S-Adenosyl-L-homocysteine + Precorrin 4 (R05180, EC 2.1.1.131). Catalysed by precorrin-3B C17-methyltransferase / cobalt-factor III methyltransferase: MSWAN_2411.
5. Precorrin 4 => Precorrin 5. S-Adenosyl-L-methionine + Precorrin 4 <=> S-Adenosyl-L-homocysteine + Precorrin 5 (R05181, EC 2.1.1.133). Catalysed by precorrin-4/cobalt-precorrin-4 C11-methyltransferase: MSWAN_1394.
6. Precorrin 5 => Precorrin 6X. Reaction R05219. No gene is listed for this step.
7. Precorrin 6X => Precorrin 6Y. Precorrin 6Y + NADP+ <=> Precorrin 6X + NADPH + H+ (R05150, EC 1.3.1.54). Catalysed by precorrin-6A/cobalt-precorrin-6A reductase: MSWAN_0418.
8. Precorrin 6Y => Precorrin 8X. Reaction R05149. No gene is listed for this step.
9. Precorrin 8X <=> Hydrogenobyrinate (R05177, EC 5.4.99.61). Catalysed by precorrin-8X/cobalt-precorrin-8 methylmutase: MSWAN_0479.
10. Hydrogenobyrinate => Hydrogenobyrinate a,c diamide. Hydrogenobyrinate + 2 L-Glutamine + 2 ATP + 2 H2O <=> Hydrogenobyrinate a,c diamide + 2 Orthophosphate + 2 L-Glutamate + 2 ADP (R05224, EC 6.3.5.9). Catalysed by cobyrinic acid a,c-diamide synthase: MSWAN_0006.
11. Hydrogenobyrinate a,c diamide => Cob(II)yrinate a,c diamide. Reaction R05227. No gene is listed for this step.

[NAD biosynthesis, aspartate => quinolinate => NAD (module M00115, partly present)]
1. L-Aspartate => Iminoaspartate. L-Aspartate + NAD+ <=> Iminoaspartate + NADH + H+ (R07410, EC 1.4.1.21). Catalysed by aspartate dehydrogenase: MSWAN_0861, MSWAN_1954. Alternatively: L-Aspartate + NADP+ <=> Iminoaspartate + NADPH + H+ (R07407, EC 1.4.1.21). Catalysed by aspartate dehydrogenase: MSWAN_0861, MSWAN_1954.
2. Iminoaspartate => Quinolinate. Quinolinate + 2 H2O + Orthophosphate <=> Iminoaspartate + Glycerone phosphate (R04292, EC 2.5.1.72). Catalysed by quinolinate synthase: MSWAN_0860, MSWAN_1824.
3. Quinolinate => Nicotinate D-ribonucleotide. Nicotinate D-ribonucleotide + Diphosphate + CO2 <=> Quinolinate + 5-Phospho-alpha-D-ribose 1-diphosphate (R03348, EC 2.4.2.19). Catalysed by nicotinate-nucleotide pyrophosphorylase (carboxylating): MSWAN_1710.
4. Nicotinate D-ribonucleotide => Deamino-NAD+. Reaction R03005. No gene is listed for this step.
5. Deamino-NAD+ => NAD+. ATP + Deamino-NAD+ + Ammonia <=> AMP + Diphosphate + NAD+ (R00189, EC 6.3.1.5). Catalysed by NAD+ synthase: MSWAN_0080.

[Riboflavin biosynthesis, fungi, GTP => riboflavin/FMN/FAD (module M00911, partly present)]
1. GTP => 2,5-Diamino-6-(5-phospho-D-ribosylamino)pyrimidin-4(3H)-one. Reaction R00425. No gene is listed for this step.
2. 2,5-Diamino-6-(5-phospho-D-ribosylamino)pyrimidin-4(3H)-one => 2,5-Diamino-6-(5-phospho-D-ribitylamino)pyrimidin-4(3H)-one. 2,5-Diamino-6-(5-phospho-D-ribosylamino)pyrimidin-4(3H)-one + NADH + H+ <=> 2,5-Diamino-6-(5-phospho-D-ribitylamino)pyrimidin-4(3H)-one + NAD+ (R09375, EC 1.1.1.302). Catalysed by 2,5-diamino-6-(ribosylamino)-4(3H)-pyrimidinone 5'-phosphate reductase: MSWAN_0486, MSWAN_2212. Alternatively: 2,5-Diamino-6-(5-phospho-D-ribosylamino)pyrimidin-4(3H)-one + NADPH + H+ <=> 2,5-Diamino-6-(5-phospho-D-ribitylamino)pyrimidin-4(3H)-one + NADP+ (R09376, EC 1.1.1.302). Catalysed by 2,5-diamino-6-(ribosylamino)-4(3H)-pyrimidinone 5'-phosphate reductase: MSWAN_0486, MSWAN_2212.
3. 2,5-Diamino-6-(5-phospho-D-ribitylamino)pyrimidin-4(3H)-one => 5-Amino-6-(5'-phospho-D-ribitylamino)uracil. Reaction R09377. No gene is listed for this step.
4. 5-Amino-6-(5'-phospho-D-ribitylamino)uracil => 5-Amino-6-(1-D-ribitylamino)uracil. Reaction R07280. No gene is listed for this step.
5. New starting compound: D-Ribulose 5-phosphate => L-3,4-Dihydroxybutan-2-one 4-phosphate. D-Ribulose 5-phosphate <=> L-3,4-Dihydroxybutan-2-one 4-phosphate + Formate (R07281, EC 4.1.99.12). Catalysed by 3,4-dihydroxy 2-butanone 4-phosphate synthase: MSWAN_0041, MSWAN_0520.
6. 5-Amino-6-(1-D-ribitylamino)uracil + L-3,4-Dihydroxybutan-2-one 4-phosphate => 6,7-Dimethyl-8-(D-ribityl)lumazine. 5-Amino-6-(1-D-ribitylamino)uracil + L-3,4-Dihydroxybutan-2-one 4-phosphate <=> 6,7-Dimethyl-8-(D-ribityl)lumazine + 2 H2O + Orthophosphate (R04457, EC 2.5.1.78). Catalysed by 6,7-dimethyl-8-ribityllumazine synthase: MSWAN_2310.
7. 6,7-Dimethyl-8-(D-ribityl)lumazine => Riboflavin. 2 6,7-Dimethyl-8-(D-ribityl)lumazine <=> Riboflavin + 5-Amino-6-(1-D-ribitylamino)uracil (R00066, EC 2.5.1.9). Catalysed by riboflavin synthase: MSWAN_0452.
8. Riboflavin => FMN. Reaction R00549. No gene is listed for this step.
9. FMN => FAD. Reaction R00161. No gene is listed for this step.

[Coenzyme A biosynthesis, archaea, 2-oxoisovalerate => 4-phosphopantoate => CoA (module M00914, partly present)]
1. 3-Methyl-2-oxobutanoic acid => 2-Dehydropantoate. Reaction R01226. No gene is listed for this step.
2. 2-Dehydropantoate => (R)-Pantoate. Reaction R02472. No gene is listed for this step.
3. (R)-Pantoate => (R)-4-Phosphopantoate. ATP + (R)-Pantoate <=> ADP + (R)-4-Phosphopantoate (R09378, EC 2.7.1.169). Catalysed by pantoate kinase: MSWAN_0489.
4. (R)-4-Phosphopantoate => D-4'-Phosphopantothenate. ATP + (R)-4-Phosphopantoate + beta-Alanine <=> AMP + Diphosphate + D-4'-Phosphopantothenate (R09379, EC 6.3.2.36). Catalysed by 4-phosphopantoate---beta-alanine ligase: MSWAN_1043.
5. D-4'-Phosphopantothenate => (R)-4'-Phosphopantothenoyl-L-cysteine. CTP + D-4'-Phosphopantothenate + L-Cysteine <=> CMP + Diphosphate + (R)-4'-Phosphopantothenoyl-L-cysteine (R04231, EC 6.3.2.5). Catalysed by phosphopantothenoylcysteine decarboxylase / phosphopantothenate---cysteine ligase: MSWAN_2125.
6. (R)-4'-Phosphopantothenoyl-L-cysteine => Pantetheine 4'-phosphate. (R)-4'-Phosphopantothenoyl-L-cysteine <=> Pantetheine 4'-phosphate + CO2 (R03269, EC 4.1.1.36). Catalysed by phosphopantothenoylcysteine decarboxylase / phosphopantothenate---cysteine ligase: MSWAN_2125.
7. Pantetheine 4'-phosphate => Dephospho-CoA. ATP + Pantetheine 4'-phosphate <=> Diphosphate + Dephospho-CoA (R03035, EC 2.7.7.3). Catalysed by pantetheine-phosphate adenylyltransferase: MSWAN_1529.
8. Dephospho-CoA => CoA. GTP + Dephospho-CoA <=> GDP + CoA (R12608, EC 2.7.1.237). Catalysed by GTP-dependent dephospho-CoA kinase: MSWAN_1762.

[Methanofuran biosynthesis (module M00935, partly present)]
1. D-Glyceraldehyde 3-phosphate => (5-Formylfuran-3-yl)methyl phosphate. (5-Formylfuran-3-yl)methyl phosphate + Orthophosphate + 2 H2O <=> 2 D-Glyceraldehyde 3-phosphate (R10935, EC 4.2.3.153). Catalysed by (5-formylfuran-3-yl)methyl phosphate synthase: MSWAN_1265.
2. (5-Formylfuran-3-yl)methyl phosphate => [5-(Aminomethyl)furan-3-yl]methyl phosphate. Reaction R11038. No gene is listed for this step.
3. [5-(Aminomethyl)furan-3-yl]methyl phosphate => [5-(Aminomethyl)furan-3-yl]methyl diphosphate. [5-(Aminomethyl)furan-3-yl]methyl phosphate + ATP <=> [5-(Aminomethyl)furan-3-yl]methyl diphosphate + ADP (R11039, EC 2.7.4.31). Catalysed by 5-(aminomethyl)-3-furanmethanol phosphate kinase: MSWAN_1941.
4. New starting compound: L-Tyrosine => Tyramine. L-Tyrosine <=> Tyramine + CO2 (R00736, EC 4.1.1.25). Catalysed by tyrosine decarboxylase / aspartate 1-decarboxylase: MSWAN_2027.
5. Tyramine => gamma-Glutamyltyramine. ATP + Tyramine + L-Glutamate <=> ADP + Orthophosphate + gamma-Glutamyltyramine (R10902, EC 6.3.4.24). Catalysed by tyramine---L-glutamate ligase: MSWAN_0670.
6. [5-(Aminomethyl)furan-3-yl]methyl diphosphate + gamma-Glutamyltyramine => (4-{4-[2-(gamma-L-Glutamylamino)ethyl]phenoxymethyl}furan-2-yl)methanamine. [5-(Aminomethyl)furan-3-yl]methyl diphosphate + gamma-Glutamyltyramine <=> (4-{4-[2-(gamma-L-Glutamylamino)ethyl]phenoxymethyl}furan-2-yl)methanamine + Diphosphate (R11040, EC 2.5.1.131). Catalysed by (4-(4-[2-(gamma-L-glutamylamino)ethyl]phenoxymethyl)furan-2-yl)methanamine synthase: MSWAN_0671.

[Coenzyme F430 biosynthesis, sirohydrochlorin => coenzyme F430 (module M00836, partly present)]
1. Sirohydrochlorin => Nickel-sirohydrochlorin. Sirohydrochlorin + Nickel(2+) <=> Nickel-sirohydrochlorin + 2 H+ (R11626, EC 4.99.1.11). Catalysed by sirohydrochlorin cobalto/nickelchelatase: MSWAN_2302.
2. Nickel-sirohydrochlorin => Nickel-sirohydrochlorin a,c-diamide. Reaction R11627. No gene is listed for this step.
3. Nickel-sirohydrochlorin a,c-diamide => 15,17(3)-Seco-F430-17(3)-acid. ATP + Nickel-sirohydrochlorin a,c-diamide + 3 Reduced acceptor + H2O <=> ADP + Orthophosphate + 15,17(3)-Seco-F430-17(3)-acid + 3 Acceptor (R11628, EC 6.3.3.7). Catalysed by Ni-sirohydrochlorin a,c-diamide reductive cyclase subunit CfbC: MSWAN_0543; Ni-sirohydrochlorin a,c-diamide reductive cyclase subunit CfbD: MSWAN_0064.
4. 15,17(3)-Seco-F430-17(3)-acid => Coenzyme F430. 15,17(3)-Seco-F430-17(3)-acid + ATP <=> Coenzyme F430 + ADP + Orthophosphate (R11629, EC 6.4.1.9). Catalysed by coenzyme F430 synthetase: MSWAN_0316.

[Further reactions]
  Adenylyl-[sulfur-carrier protein] => Thiocarboxy-[sulfur-carrier protein]. [Enzyme]-S-sulfanylcysteine + Adenylyl-[sulfur-carrier protein] + Reduced acceptor <=> AMP + Thiocarboxy-[sulfur-carrier protein] + [Enzyme]-cysteine + Acceptor (R07461, EC 2.8.1.4). Catalysed by tRNA uracil 4-sulfurtransferase: MSWAN_0973.
  1,4-Dihydroxy-2-naphthoate + all-trans-Polyprenyl diphosphate => Demethylmenaquinol. all-trans-Polyprenyl diphosphate + 1,4-Dihydroxy-2-naphthoate <=> Demethylmenaquinol + Diphosphate + CO2 (R10757, EC 2.5.1.74). Catalysed by 1,4-dihydroxy-2-naphthoate polyprenyltransferase: MSWAN_0617, MSWAN_0618.
  4-Hydroxy-3-polyprenylbenzoate => 2-Polyprenylphenol. 2-Polyprenylphenol + CO2 <=> 4-Hydroxy-3-polyprenylbenzoate (R04985, EC 4.1.1.98). Catalysed by flavin prenyltransferase: MSWAN_1256.
  Adenosyl cobyrinate a,c diamide => Adenosyl cobyrinate hexaamide. Adenosyl cobyrinate a,c diamide + 4 L-Glutamine + 4 ATP + 4 H2O <=> Adenosyl cobyrinate hexaamide + 4 L-Glutamate + 4 Orthophosphate + 4 ADP (R05225, EC 6.3.5.10). Catalysed by adenosylcobyric acid synthase: MSWAN_0439.
  Adenosyl cobyrinate hexaamide => Adenosyl cobinamide. ATP + Adenosyl cobyrinate hexaamide + (R)-1-Aminopropan-2-ol <=> ADP + Orthophosphate + Adenosyl cobinamide (R07302, EC 6.3.1.10). Catalysed by adenosylcobinamide-phosphate synthase: MSWAN_2405.
  Adenosyl cobyrinate hexaamide => Adenosyl cobinamide phosphate. Adenosyl cobyrinate hexaamide + D-1-Aminopropan-2-ol O-phosphate + ATP <=> Adenosyl cobinamide phosphate + ADP + Orthophosphate (R06529, EC 6.3.1.10). Catalysed by adenosylcobinamide-phosphate synthase: MSWAN_2405.
  Adenosine-GDP-cobinamide + alpha-Ribazole => Cobamide coenzyme. Cobamide coenzyme + GMP <=> Adenosine-GDP-cobinamide + alpha-Ribazole (R05223, EC 2.7.8.26). Catalysed by adenosylcobinamide-GDP ribazoletransferase: MSWAN_2022.
  D-Mannose 1-phosphate => GDP-mannose. GTP + D-Mannose 1-phosphate <=> Diphosphate + GDP-mannose (R00885, EC 2.7.7.13). Catalysed by mannose-1-phosphate guanylyltransferase: MSWAN_1538.
  D-Glucose 1-phosphate => UDP-glucose. UTP + D-Glucose 1-phosphate <=> Diphosphate + UDP-glucose (R00289, EC 2.7.7.9). Catalysed by UTP--glucose-1-phosphate uridylyltransferase: MSWAN_0554.
  UDP-glucose => UDP-glucuronate. UDP-glucose + H2O + 2 NAD+ <=> UDP-glucuronate + 2 NADH + 2 H+ (R00286, EC 1.1.1.22). Catalysed by UDPglucose 6-dehydrogenase: MSWAN_1588.
  L-Valine <=> 3-Methyl-2-oxobutanoic acid. L-Valine + 2-Oxoglutarate <=> 3-Methyl-2-oxobutanoic acid + L-Glutamate (R01214, EC 2.6.1.42). Catalysed by branched-chain amino acid aminotransferase: MSWAN_2422.
  L-Aspartate => beta-Alanine. L-Aspartate <=> beta-Alanine + CO2 (R00489, EC 4.1.1.11). Catalysed by tyrosine decarboxylase / aspartate 1-decarboxylase: MSWAN_2027.
  Tetrahydrofolate => 5,10-Methylenetetrahydrofolate. 5,10-Methylenetetrahydrofolate + Glycine + H2O <=> Tetrahydrofolate + L-Serine (R00945, EC 2.1.2.1). Catalysed by glycine hydroxymethyltransferase: MSWAN_2322.
  L-Glutamate => gamma-L-Glutamyl-L-cysteine. ATP + L-Glutamate + L-Cysteine <=> ADP + Orthophosphate + gamma-L-Glutamyl-L-cysteine (R00894, EC 6.3.2.2). Catalysed by glutamate---cysteine ligase: MSWAN_1111.
  D-Ribose 5-phosphate + D-Glyceraldehyde 3-phosphate + L-Glutamine => Pyridoxal phosphate. D-Ribose 5-phosphate + D-Glyceraldehyde 3-phosphate + L-Glutamine <=> Pyridoxal phosphate + L-Glutamate + 3 H2O + Orthophosphate (R10089, EC 4.3.3.6). Catalysed by pyridoxal 5'-phosphate synthase pdxS subunit: MSWAN_0976, MSWAN_1801; pyridoxal 5'-phosphate synthase pdxT subunit: MSWAN_1788.
  Phylloquinone => Phylloquinol. Phylloquinone + NADH + H+ <=> Phylloquinol + NAD+ (R03816, EC 1.6.5.2). Catalysed by NAD(P)H dehydrogenase (quinone): MSWAN_0984.
  7,8-Dihydroneopterin 3'-triphosphate => 6-Pyruvoyltetrahydropterin. 7,8-Dihydroneopterin 3'-triphosphate <=> 6-Pyruvoyltetrahydropterin + Triphosphate (R04286, EC 4.2.3.12). Catalysed by 6-pyruvoyltetrahydropterin/6-carboxytetrahydropterin synthase: MSWAN_2137.
  4-Methyl-5-(2-phosphooxyethyl)thiazole + 4-Amino-5-hydroxymethyl-2-methylpyrimidine diphosphate => Thiamin monophosphate. 4-Amino-5-hydroxymethyl-2-methylpyrimidine diphosphate + 4-Methyl-5-(2-phosphooxyethyl)thiazole <=> Diphosphate + Thiamin monophosphate (R03223, EC 2.5.1.3). Catalysed by thiamine-phosphate diphosphorylase: MSWAN_0660.
  Menaquinone => Menaquinol. Menaquinone + H+ + NADH <=> Menaquinol + NAD+ (R02964, EC 1.6.5.2). Catalysed by NAD(P)H dehydrogenase (quinone): MSWAN_0984.
  NAD+ => NADP+. ATP + NAD+ <=> ADP + NADP+ (R00104, EC 2.7.1.23). Catalysed by NAD+ kinase: MSWAN_0315.
  6-Hydroxymethyl-7,8-dihydropterin diphosphate => N-[(7,8-Dihydropterin-6-yl)methyl]-4-(beta-D-ribofuranosyl)aniline 5'-phosphate. 6-Hydroxymethyl-7,8-dihydropterin diphosphate + 4-(beta-D-Ribofuranosyl)aniline 5'-phosphate <=> N-[(7,8-Dihydropterin-6-yl)methyl]-4-(beta-D-ribofuranosyl)aniline 5'-phosphate + Diphosphate (R10339, EC 2.5.1.105). Catalysed by 7,8-dihydropterin-6-yl-methyl-4-(beta-D-ribofuranosyl)aminobenzene 5'-phosphate synthase: MSWAN_1203, MSWAN_2062.
  Enzyme N6-(dihydrolipoyl)lysine <=> Enzyme N6-(lipoyl)lysine. Enzyme N6-(dihydrolipoyl)lysine + NAD+ <=> Enzyme N6-(lipoyl)lysine + NADH + H+ (R07618, EC 1.8.1.4). Catalysed by dihydrolipoyl dehydrogenase: MSWAN_0587.
  L-Methionine => S-Adenosyl-L-methionine. Orthophosphate + Diphosphate + S-Adenosyl-L-methionine <=> ATP + L-Methionine + H2O (R00177, EC 2.5.1.6). Catalysed by S-adenosylmethionine synthetase: MSWAN_2330.
  L-Cysteine => [Enzyme]-S-sulfanylcysteine. [Enzyme]-cysteine + L-Cysteine <=> [Enzyme]-S-sulfanylcysteine + L-Alanine (R07460, EC 2.8.1.7). Catalysed by cysteine desulfurase: MSWAN_0793, MSWAN_0996.
  7,8-Dihydromethanopterin => 5,6,7,8-Tetrahydromethanopterin. 5,6,7,8-Tetrahydromethanopterin + Acceptor <=> 7,8-Dihydromethanopterin + Reduced acceptor (R10802, EC 1.5.99.15). Catalysed by dihydromethanopterin reductase (acceptor): MSWAN_2323.

[Modules complete in this genome]
  Coenzyme M biosynthesis (M00358)
  Adenine ribonucleotide biosynthesis, IMP => ADP,ATP (M00049)
  De novo pyrimidine biosynthesis, glutamine (+ PRPP) => UMP (M00051)
  Pyrimidine ribonucleotide biosynthesis, UMP => UDP/UTP,CDP/CTP (M00052)
  F420 biosynthesis, archaea (M00378)
  2-Oxocarboxylic acid chain extension, 2-oxoglutarate => 2-oxoadipate => 2-oxopimelate => 2-oxosuberate (M00608)
  Molybdenum cofactor biosynthesis, GTP => molybdenum cofactor (M00880)
  Pyridoxal phosphate biosynthesis, R5P + glyceraldehyde-3P + glutamine => pyridoxal-P (M00916)
  Thiamine biosynthesis, archaea, AIR (+ NAD+) => TMP/TPP (M00896)
  Cobalamin biosynthesis, anaerobic, uroporphyrinogen III => sirohydrochlorin => cobyrinate a,c-diamide (M00924)
